Diacylglycerol O-acyltransferase 1 (gene DGAT1, UniProt O75907, HMDBP00243, locus 8q24.3); also called ACAT-related gene product 1, Diglyceride acyltransferase, Acyl-CoA retinol O-fatty-acyltransferase, ARAT, Retinol O-fatty-acyltransferase (part 40 of 114)

Organism: Homo sapiens

Pathways
De Novo Triacylglycerol Biosynthesis TG(20:1(11Z)/22:6(4Z,7Z,10Z,13Z,16Z,19Z)/18:3(9Z,12Z,15Z)) (SMP22988); De Novo Triacylglycerol Biosynthesis TG(20:1(11Z)/22:6(4Z,7Z,10Z,13Z,16Z,19Z)/18:4(6Z,9Z,12Z,15Z)) (SMP22989); De Novo Triacylglycerol Biosynthesis TG(20:1(11Z)/22:6(4Z,7Z,10Z,13Z,16Z,19Z)/20:1(11Z)) (SMP22978); De Novo Triacylglycerol Biosynthesis TG(20:1(11Z)/22:6(4Z,7Z,10Z,13Z,16Z,19Z)/20:2(11Z,14Z)) (SMP34502); De Novo Triacylglycerol Biosynthesis TG(20:1(11Z)/22:6(4Z,7Z,10Z,13Z,16Z,19Z)/20:3(5Z,8Z,11Z)) (SMP22979); De Novo Triacylglycerol Biosynthesis TG(20:1(11Z)/22:6(4Z,7Z,10Z,13Z,16Z,19Z)/20:3(8Z,11Z,14Z)) (SMP34503); De Novo Triacylglycerol Biosynthesis TG(20:1(11Z)/22:6(4Z,7Z,10Z,13Z,16Z,19Z)/20:4(5Z,8Z,11Z,14Z)) (SMP22984); De Novo Triacylglycerol Biosynthesis TG(20:1(11Z)/22:6(4Z,7Z,10Z,13Z,16Z,19Z)/20:4(8Z,11Z,14Z,17Z)) (SMP22990); De Novo Triacylglycerol Biosynthesis TG(20:1(11Z)/22:6(4Z,7Z,10Z,13Z,16Z,19Z)/20:5(5Z,8Z,11Z,14Z,17Z)) (SMP22991); De Novo Triacylglycerol Biosynthesis TG(20:1(11Z)/22:6(4Z,7Z,10Z,13Z,16Z,19Z)/22:1(13Z)) (SMP22980); De Novo Triacylglycerol Biosynthesis TG(20:1(11Z)/22:6(4Z,7Z,10Z,13Z,16Z,19Z)/22:2(13Z,16Z)) (SMP22985); De Novo Triacylglycerol Biosynthesis TG(20:1(11Z)/22:6(4Z,7Z,10Z,13Z,16Z,19Z)/22:4(7Z,10Z,13Z,16Z)) (SMP22986); De Novo Triacylglycerol Biosynthesis TG(20:1(11Z)/22:6(4Z,7Z,10Z,13Z,16Z,19Z)/22:5(4Z,7Z,10Z,13Z,16Z)) (SMP22987); De Novo Triacylglycerol Biosynthesis TG(20:1(11Z)/22:6(4Z,7Z,10Z,13Z,16Z,19Z)/22:5(7Z,10Z,13Z,16Z,19Z)) (SMP22992); De Novo Triacylglycerol Biosynthesis TG(20:1(11Z)/22:6(4Z,7Z,10Z,13Z,16Z,19Z)/22:6(4Z,7Z,10Z,13Z,16Z,19Z)) (SMP22993); De Novo Triacylglycerol Biosynthesis TG(20:1(11Z)/22:6(4Z,7Z,10Z,13Z,16Z,19Z)/24:1(15Z)) (SMP22981); De Novo Triacylglycerol Biosynthesis TG(20:1(11Z)/24:0/18:2(9Z,12Z)) (SMP22665); De Novo Triacylglycerol Biosynthesis TG(20:1(11Z)/24:0/18:3(6Z,9Z,12Z)) (SMP22666); De Novo Triacylglycerol Biosynthesis TG(20:1(11Z)/24:0/18:3(9Z,12Z,15Z)) (SMP22671); De Novo Triacylglycerol Biosynthesis TG(20:1(11Z)/24:0/18:4(6Z,9Z,12Z,15Z)) (SMP22672); De Novo Triacylglycerol Biosynthesis TG(20:1(11Z)/24:0/20:1(11Z)) (SMP22661); De Novo Triacylglycerol Biosynthesis TG(20:1(11Z)/24:0/20:2(11Z,14Z)) (SMP34504); De Novo Triacylglycerol Biosynthesis TG(20:1(11Z)/24:0/20:3(5Z,8Z,11Z)) (SMP22662); De Novo Triacylglycerol Biosynthesis TG(20:1(11Z)/24:0/20:3(8Z,11Z,14Z)) (SMP34505); De Novo Triacylglycerol Biosynthesis TG(20:1(11Z)/24:0/20:4(5Z,8Z,11Z,14Z)) (SMP22667); De Novo Triacylglycerol Biosynthesis TG(20:1(11Z)/24:0/20:4(8Z,11Z,14Z,17Z)) (SMP22673); De Novo Triacylglycerol Biosynthesis TG(20:1(11Z)/24:0/20:5(5Z,8Z,11Z,14Z,17Z)) (SMP22674); De Novo Triacylglycerol Biosynthesis TG(20:1(11Z)/24:0/22:1(13Z)) (SMP22663); De Novo Triacylglycerol Biosynthesis TG(20:1(11Z)/24:0/22:2(13Z,16Z)) (SMP22668); De Novo Triacylglycerol Biosynthesis TG(20:1(11Z)/24:0/22:4(7Z,10Z,13Z,16Z)) (SMP22669); De Novo Triacylglycerol Biosynthesis TG(20:1(11Z)/24:0/22:5(4Z,7Z,10Z,13Z,16Z)) (SMP22670); De Novo Triacylglycerol Biosynthesis TG(20:1(11Z)/24:0/22:5(7Z,10Z,13Z,16Z,19Z)) (SMP22675); De Novo Triacylglycerol Biosynthesis TG(20:1(11Z)/24:0/22:6(4Z,7Z,10Z,13Z,16Z,19Z)) (SMP22676); De Novo Triacylglycerol Biosynthesis TG(20:1(11Z)/24:0/24:1(15Z)) (SMP22664); De Novo Triacylglycerol Biosynthesis TG(20:1(11Z)/24:1(15Z)/18:2(9Z,12Z)) (SMP22791); De Novo Triacylglycerol Biosynthesis TG(20:1(11Z)/24:1(15Z)/18:3(6Z,9Z,12Z)) (SMP22792); De Novo Triacylglycerol Biosynthesis TG(20:1(11Z)/24:1(15Z)/18:3(9Z,12Z,15Z)) (SMP22797); De Novo Triacylglycerol Biosynthesis TG(20:1(11Z)/24:1(15Z)/18:4(6Z,9Z,12Z,15Z)) (SMP22798); De Novo Triacylglycerol Biosynthesis TG(20:1(11Z)/24:1(15Z)/20:1(11Z)) (SMP22787); De Novo Triacylglycerol Biosynthesis TG(20:1(11Z)/24:1(15Z)/20:2(11Z,14Z)) (SMP34506); De Novo Triacylglycerol Biosynthesis TG(20:1(11Z)/24:1(15Z)/20:3(5Z,8Z,11Z)) (SMP22788); De Novo Triacylglycerol Biosynthesis TG(20:1(11Z)/24:1(15Z)/20:3(8Z,11Z,14Z)) (SMP34507); De Novo Triacylglycerol Biosynthesis TG(20:1(11Z)/24:1(15Z)/20:4(5Z,8Z,11Z,14Z)) (SMP22793); De Novo Triacylglycerol Biosynthesis TG(20:1(11Z)/24:1(15Z)/20:4(8Z,11Z,14Z,17Z)) (SMP22799); De Novo Triacylglycerol Biosynthesis TG(20:1(11Z)/24:1(15Z)/20:5(5Z,8Z,11Z,14Z,17Z)) (SMP22800); De Novo Triacylglycerol Biosynthesis TG(20:1(11Z)/24:1(15Z)/22:1(13Z)) (SMP22789); De Novo Triacylglycerol Biosynthesis TG(20:1(11Z)/24:1(15Z)/22:2(13Z,16Z)) (SMP22794); De Novo Triacylglycerol Biosynthesis TG(20:1(11Z)/24:1(15Z)/22:4(7Z,10Z,13Z,16Z)) (SMP22795); De Novo Triacylglycerol Biosynthesis TG(20:1(11Z)/24:1(15Z)/22:5(4Z,7Z,10Z,13Z,16Z)) (SMP22796); De Novo Triacylglycerol Biosynthesis TG(20:1(11Z)/24:1(15Z)/22:5(7Z,10Z,13Z,16Z,19Z)) (SMP22801); De Novo Triacylglycerol Biosynthesis TG(20:1(11Z)/24:1(15Z)/22:6(4Z,7Z,10Z,13Z,16Z,19Z)) (SMP22802); De Novo Triacylglycerol Biosynthesis TG(20:1(11Z)/24:1(15Z)/24:1(15Z)) (SMP22790); De Novo Triacylglycerol Biosynthesis TG(20:2(11Z,14Z)/14:0/18:3(9Z,12Z,15Z)) (SMP34508); De Novo Triacylglycerol Biosynthesis TG(20:2(11Z,14Z)/14:0/18:4(6Z,9Z,12Z,15Z)) (SMP34509); De Novo Triacylglycerol Biosynthesis TG(20:2(11Z,14Z)/14:0/20:2(11Z,14Z)) (SMP34510); De Novo Triacylglycerol Biosynthesis TG(20:2(11Z,14Z)/14:0/20:3(8Z,11Z,14Z)) (SMP34511); De Novo Triacylglycerol Biosynthesis TG(20:2(11Z,14Z)/14:0/20:4(5Z,8Z,11Z,14Z)) (SMP34512); De Novo Triacylglycerol Biosynthesis TG(20:2(11Z,14Z)/14:0/20:4(8Z,11Z,14Z,17Z)) (SMP34513); De Novo Triacylglycerol Biosynthesis TG(20:2(11Z,14Z)/14:0/20:5(5Z,8Z,11Z,14Z,17Z)) (SMP34514); De Novo Triacylglycerol Biosynthesis TG(20:2(11Z,14Z)/14:0/22:2(13Z,16Z)) (SMP34515); De Novo Triacylglycerol Biosynthesis TG(20:2(11Z,14Z)/14:0/22:4(7Z,10Z,13Z,16Z)) (SMP34516); De Novo Triacylglycerol Biosynthesis TG(20:2(11Z,14Z)/14:0/22:5(4Z,7Z,10Z,13Z,16Z)) (SMP34517); De Novo Triacylglycerol Biosynthesis TG(20:2(11Z,14Z)/14:0/22:5(7Z,10Z,13Z,16Z,19Z)) (SMP34518); De Novo Triacylglycerol Biosynthesis TG(20:2(11Z,14Z)/14:0/22:6(4Z,7Z,10Z,13Z,16Z,19Z)) (SMP34519); De Novo Triacylglycerol Biosynthesis TG(20:2(11Z,14Z)/14:1(9Z)/18:3(9Z,12Z,15Z)) (SMP34520); De Novo Triacylglycerol Biosynthesis TG(20:2(11Z,14Z)/14:1(9Z)/18:4(6Z,9Z,12Z,15Z)) (SMP34521); De Novo Triacylglycerol Biosynthesis TG(20:2(11Z,14Z)/14:1(9Z)/20:2(11Z,14Z)) (SMP34522); De Novo Triacylglycerol Biosynthesis TG(20:2(11Z,14Z)/14:1(9Z)/20:3(8Z,11Z,14Z)) (SMP34523); De Novo Triacylglycerol Biosynthesis TG(20:2(11Z,14Z)/14:1(9Z)/20:4(5Z,8Z,11Z,14Z)) (SMP34524); De Novo Triacylglycerol Biosynthesis TG(20:2(11Z,14Z)/14:1(9Z)/20:4(8Z,11Z,14Z,17Z)) (SMP34525); De Novo Triacylglycerol Biosynthesis TG(20:2(11Z,14Z)/14:1(9Z)/20:5(5Z,8Z,11Z,14Z,17Z)) (SMP34526); De Novo Triacylglycerol Biosynthesis TG(20:2(11Z,14Z)/14:1(9Z)/22:2(13Z,16Z)) (SMP34527); De Novo Triacylglycerol Biosynthesis TG(20:2(11Z,14Z)/14:1(9Z)/22:4(7Z,10Z,13Z,16Z)) (SMP34528); De Novo Triacylglycerol Biosynthesis TG(20:2(11Z,14Z)/14:1(9Z)/22:5(4Z,7Z,10Z,13Z,16Z)) (SMP34529); De Novo Triacylglycerol Biosynthesis TG(20:2(11Z,14Z)/14:1(9Z)/22:5(7Z,10Z,13Z,16Z,19Z)) (SMP34530); De Novo Triacylglycerol Biosynthesis TG(20:2(11Z,14Z)/14:1(9Z)/22:6(4Z,7Z,10Z,13Z,16Z,19Z)) (SMP34531); De Novo Triacylglycerol Biosynthesis TG(20:2(11Z,14Z)/15:0/18:3(9Z,12Z,15Z)) (SMP34532); De Novo Triacylglycerol Biosynthesis TG(20:2(11Z,14Z)/15:0/18:4(6Z,9Z,12Z,15Z)) (SMP34533); De Novo Triacylglycerol Biosynthesis TG(20:2(11Z,14Z)/15:0/20:2(11Z,14Z)) (SMP34534); De Novo Triacylglycerol Biosynthesis TG(20:2(11Z,14Z)/15:0/20:3(8Z,11Z,14Z)) (SMP34535); De Novo Triacylglycerol Biosynthesis TG(20:2(11Z,14Z)/15:0/20:4(5Z,8Z,11Z,14Z)) (SMP34536); De Novo Triacylglycerol Biosynthesis TG(20:2(11Z,14Z)/15:0/20:4(8Z,11Z,14Z,17Z)) (SMP34537); De Novo Triacylglycerol Biosynthesis TG(20:2(11Z,14Z)/15:0/20:5(5Z,8Z,11Z,14Z,17Z)) (SMP34538); De Novo Triacylglycerol Biosynthesis TG(20:2(11Z,14Z)/15:0/22:2(13Z,16Z)) (SMP34539); De Novo Triacylglycerol Biosynthesis TG(20:2(11Z,14Z)/15:0/22:4(7Z,10Z,13Z,16Z)) (SMP34540); De Novo Triacylglycerol Biosynthesis TG(20:2(11Z,14Z)/15:0/22:5(4Z,7Z,10Z,13Z,16Z)) (SMP34541); De Novo Triacylglycerol Biosynthesis TG(20:2(11Z,14Z)/15:0/22:5(7Z,10Z,13Z,16Z,19Z)) (SMP34542); De Novo Triacylglycerol Biosynthesis TG(20:2(11Z,14Z)/15:0/22:6(4Z,7Z,10Z,13Z,16Z,19Z)) (SMP34543); De Novo Triacylglycerol Biosynthesis TG(20:2(11Z,14Z)/16:0/18:3(9Z,12Z,15Z)) (SMP34544); De Novo Triacylglycerol Biosynthesis TG(20:2(11Z,14Z)/16:0/18:4(6Z,9Z,12Z,15Z)) (SMP34545); De Novo Triacylglycerol Biosynthesis TG(20:2(11Z,14Z)/16:0/20:2(11Z,14Z)) (SMP34546); De Novo Triacylglycerol Biosynthesis TG(20:2(11Z,14Z)/16:0/20:3(8Z,11Z,14Z)) (SMP34547); De Novo Triacylglycerol Biosynthesis TG(20:2(11Z,14Z)/16:0/20:4(5Z,8Z,11Z,14Z)) (SMP34548); De Novo Triacylglycerol Biosynthesis TG(20:2(11Z,14Z)/16:0/20:4(8Z,11Z,14Z,17Z)) (SMP34549); De Novo Triacylglycerol Biosynthesis TG(20:2(11Z,14Z)/16:0/20:5(5Z,8Z,11Z,14Z,17Z)) (SMP34550); De Novo Triacylglycerol Biosynthesis TG(20:2(11Z,14Z)/16:0/22:2(13Z,16Z)) (SMP34551); De Novo Triacylglycerol Biosynthesis TG(20:2(11Z,14Z)/16:0/22:4(7Z,10Z,13Z,16Z)) (SMP34552); De Novo Triacylglycerol Biosynthesis TG(20:2(11Z,14Z)/16:0/22:5(4Z,7Z,10Z,13Z,16Z)) (SMP34553); De Novo Triacylglycerol Biosynthesis TG(20:2(11Z,14Z)/16:0/22:5(7Z,10Z,13Z,16Z,19Z)) (SMP34554); De Novo Triacylglycerol Biosynthesis TG(20:2(11Z,14Z)/16:0/22:6(4Z,7Z,10Z,13Z,16Z,19Z)) (SMP34555); De Novo Triacylglycerol Biosynthesis TG(20:2(11Z,14Z)/16:1(9Z)/18:3(9Z,12Z,15Z)) (SMP34556); De Novo Triacylglycerol Biosynthesis TG(20:2(11Z,14Z)/16:1(9Z)/18:4(6Z,9Z,12Z,15Z)) (SMP34557); De Novo Triacylglycerol Biosynthesis TG(20:2(11Z,14Z)/16:1(9Z)/20:2(11Z,14Z)) (SMP34558); De Novo Triacylglycerol Biosynthesis TG(20:2(11Z,14Z)/16:1(9Z)/20:3(8Z,11Z,14Z)) (SMP34559); De Novo Triacylglycerol Biosynthesis TG(20:2(11Z,14Z)/16:1(9Z)/20:4(5Z,8Z,11Z,14Z)) (SMP34560); De Novo Triacylglycerol Biosynthesis TG(20:2(11Z,14Z)/16:1(9Z)/20:4(8Z,11Z,14Z,17Z)) (SMP34561); De Novo Triacylglycerol Biosynthesis TG(20:2(11Z,14Z)/16:1(9Z)/20:5(5Z,8Z,11Z,14Z,17Z)) (SMP34562); De Novo Triacylglycerol Biosynthesis TG(20:2(11Z,14Z)/16:1(9Z)/22:2(13Z,16Z)) (SMP34563); De Novo Triacylglycerol Biosynthesis TG(20:2(11Z,14Z)/16:1(9Z)/22:4(7Z,10Z,13Z,16Z)) (SMP34564); De Novo Triacylglycerol Biosynthesis TG(20:2(11Z,14Z)/16:1(9Z)/22:5(4Z,7Z,10Z,13Z,16Z)) (SMP34565); De Novo Triacylglycerol Biosynthesis TG(20:2(11Z,14Z)/16:1(9Z)/22:5(7Z,10Z,13Z,16Z,19Z)) (SMP34566); De Novo Triacylglycerol Biosynthesis TG(20:2(11Z,14Z)/16:1(9Z)/22:6(4Z,7Z,10Z,13Z,16Z,19Z)) (SMP34567); De Novo Triacylglycerol Biosynthesis TG(20:2(11Z,14Z)/18:0/18:3(9Z,12Z,15Z)) (SMP34568); De Novo Triacylglycerol Biosynthesis TG(20:2(11Z,14Z)/18:0/18:4(6Z,9Z,12Z,15Z)) (SMP34569); De Novo Triacylglycerol Biosynthesis TG(20:2(11Z,14Z)/18:0/20:2(11Z,14Z)) (SMP34570); De Novo Triacylglycerol Biosynthesis TG(20:2(11Z,14Z)/18:0/20:3(8Z,11Z,14Z)) (SMP34571); De Novo Triacylglycerol Biosynthesis TG(20:2(11Z,14Z)/18:0/20:4(5Z,8Z,11Z,14Z)) (SMP34572); De Novo Triacylglycerol Biosynthesis TG(20:2(11Z,14Z)/18:0/20:4(8Z,11Z,14Z,17Z)) (SMP34573); De Novo Triacylglycerol Biosynthesis TG(20:2(11Z,14Z)/18:0/20:5(5Z,8Z,11Z,14Z,17Z)) (SMP34574); De Novo Triacylglycerol Biosynthesis TG(20:2(11Z,14Z)/18:0/22:2(13Z,16Z)) (SMP34575); De Novo Triacylglycerol Biosynthesis TG(20:2(11Z,14Z)/18:0/22:4(7Z,10Z,13Z,16Z)) (SMP34576); De Novo Triacylglycerol Biosynthesis TG(20:2(11Z,14Z)/18:0/22:5(4Z,7Z,10Z,13Z,16Z)) (SMP34577); De Novo Triacylglycerol Biosynthesis TG(20:2(11Z,14Z)/18:0/22:5(7Z,10Z,13Z,16Z,19Z)) (SMP34578); De Novo Triacylglycerol Biosynthesis TG(20:2(11Z,14Z)/18:0/22:6(4Z,7Z,10Z,13Z,16Z,19Z)) (SMP34579); De Novo Triacylglycerol Biosynthesis TG(20:2(11Z,14Z)/18:1(11Z)/18:3(9Z,12Z,15Z)) (SMP34580); De Novo Triacylglycerol Biosynthesis TG(20:2(11Z,14Z)/18:1(11Z)/18:4(6Z,9Z,12Z,15Z)) (SMP34581); De Novo Triacylglycerol Biosynthesis TG(20:2(11Z,14Z)/18:1(11Z)/20:2(11Z,14Z)) (SMP34582); De Novo Triacylglycerol Biosynthesis TG(20:2(11Z,14Z)/18:1(11Z)/20:3(8Z,11Z,14Z)) (SMP34583); De Novo Triacylglycerol Biosynthesis TG(20:2(11Z,14Z)/18:1(11Z)/20:4(5Z,8Z,11Z,14Z)) (SMP34584); De Novo Triacylglycerol Biosynthesis TG(20:2(11Z,14Z)/18:1(11Z)/20:4(8Z,11Z,14Z,17Z)) (SMP34585); De Novo Triacylglycerol Biosynthesis TG(20:2(11Z,14Z)/18:1(11Z)/20:5(5Z,8Z,11Z,14Z,17Z)) (SMP34586); De Novo Triacylglycerol Biosynthesis TG(20:2(11Z,14Z)/18:1(11Z)/22:2(13Z,16Z)) (SMP34587); De Novo Triacylglycerol Biosynthesis TG(20:2(11Z,14Z)/18:1(11Z)/22:4(7Z,10Z,13Z,16Z)) (SMP34588); De Novo Triacylglycerol Biosynthesis TG(20:2(11Z,14Z)/18:1(11Z)/22:5(4Z,7Z,10Z,13Z,16Z)) (SMP34589); De Novo Triacylglycerol Biosynthesis TG(20:2(11Z,14Z)/18:1(11Z)/22:5(7Z,10Z,13Z,16Z,19Z)) (SMP34590); De Novo Triacylglycerol Biosynthesis TG(20:2(11Z,14Z)/18:1(11Z)/22:6(4Z,7Z,10Z,13Z,16Z,19Z)) (SMP34591); De Novo Triacylglycerol Biosynthesis TG(20:2(11Z,14Z)/18:1(9Z)/18:3(9Z,12Z,15Z)) (SMP34592); De Novo Triacylglycerol Biosynthesis TG(20:2(11Z,14Z)/18:1(9Z)/18:4(6Z,9Z,12Z,15Z)) (SMP34593); De Novo Triacylglycerol Biosynthesis TG(20:2(11Z,14Z)/18:1(9Z)/20:2(11Z,14Z)) (SMP34594); De Novo Triacylglycerol Biosynthesis TG(20:2(11Z,14Z)/18:1(9Z)/20:3(8Z,11Z,14Z)) (SMP34595); De Novo Triacylglycerol Biosynthesis TG(20:2(11Z,14Z)/18:1(9Z)/20:4(5Z,8Z,11Z,14Z)) (SMP34596); De Novo Triacylglycerol Biosynthesis TG(20:2(11Z,14Z)/18:1(9Z)/20:4(8Z,11Z,14Z,17Z)) (SMP34597); De Novo Triacylglycerol Biosynthesis TG(20:2(11Z,14Z)/18:1(9Z)/20:5(5Z,8Z,11Z,14Z,17Z)) (SMP34598); De Novo Triacylglycerol Biosynthesis TG(20:2(11Z,14Z)/18:1(9Z)/22:2(13Z,16Z)) (SMP34599); De Novo Triacylglycerol Biosynthesis TG(20:2(11Z,14Z)/18:1(9Z)/22:4(7Z,10Z,13Z,16Z)) (SMP34600); De Novo Triacylglycerol Biosynthesis TG(20:2(11Z,14Z)/18:1(9Z)/22:5(4Z,7Z,10Z,13Z,16Z)) (SMP34601); De Novo Triacylglycerol Biosynthesis TG(20:2(11Z,14Z)/18:1(9Z)/22:5(7Z,10Z,13Z,16Z,19Z)) (SMP34602); De Novo Triacylglycerol Biosynthesis TG(20:2(11Z,14Z)/18:1(9Z)/22:6(4Z,7Z,10Z,13Z,16Z,19Z)) (SMP34603); De Novo Triacylglycerol Biosynthesis TG(20:2(11Z,14Z)/18:2(9Z,12Z)/18:3(9Z,12Z,15Z)) (SMP34604); De Novo Triacylglycerol Biosynthesis TG(20:2(11Z,14Z)/18:2(9Z,12Z)/18:4(6Z,9Z,12Z,15Z)) (SMP34605); De Novo Triacylglycerol Biosynthesis TG(20:2(11Z,14Z)/18:2(9Z,12Z)/20:2(11Z,14Z)) (SMP34606); De Novo Triacylglycerol Biosynthesis TG(20:2(11Z,14Z)/18:2(9Z,12Z)/20:3(8Z,11Z,14Z)) (SMP34607); De Novo Triacylglycerol Biosynthesis TG(20:2(11Z,14Z)/18:2(9Z,12Z)/20:4(5Z,8Z,11Z,14Z)) (SMP34608); De Novo Triacylglycerol Biosynthesis TG(20:2(11Z,14Z)/18:2(9Z,12Z)/20:4(8Z,11Z,14Z,17Z)) (SMP34609); De Novo Triacylglycerol Biosynthesis TG(20:2(11Z,14Z)/18:2(9Z,12Z)/20:5(5Z,8Z,11Z,14Z,17Z)) (SMP34610); De Novo Triacylglycerol Biosynthesis TG(20:2(11Z,14Z)/18:2(9Z,12Z)/22:2(13Z,16Z)) (SMP34611); De Novo Triacylglycerol Biosynthesis TG(20:2(11Z,14Z)/18:2(9Z,12Z)/22:4(7Z,10Z,13Z,16Z)) (SMP34612); De Novo Triacylglycerol Biosynthesis TG(20:2(11Z,14Z)/18:2(9Z,12Z)/22:5(4Z,7Z,10Z,13Z,16Z)) (SMP34613); De Novo Triacylglycerol Biosynthesis TG(20:2(11Z,14Z)/18:2(9Z,12Z)/22:5(7Z,10Z,13Z,16Z,19Z)) (SMP34614); De Novo Triacylglycerol Biosynthesis TG(20:2(11Z,14Z)/18:2(9Z,12Z)/22:6(4Z,7Z,10Z,13Z,16Z,19Z)) (SMP34615); De Novo Triacylglycerol Biosynthesis TG(20:2(11Z,14Z)/18:3(6Z,9Z,12Z)/18:3(9Z,12Z,15Z)) (SMP34616); De Novo Triacylglycerol Biosynthesis TG(20:2(11Z,14Z)/18:3(6Z,9Z,12Z)/18:4(6Z,9Z,12Z,15Z)) (SMP34617); De Novo Triacylglycerol Biosynthesis TG(20:2(11Z,14Z)/18:3(6Z,9Z,12Z)/20:2(11Z,14Z)) (SMP34618); De Novo Triacylglycerol Biosynthesis TG(20:2(11Z,14Z)/18:3(6Z,9Z,12Z)/20:3(8Z,11Z,14Z)) (SMP34619); De Novo Triacylglycerol Biosynthesis TG(20:2(11Z,14Z)/18:3(6Z,9Z,12Z)/20:4(5Z,8Z,11Z,14Z)) (SMP34620); De Novo Triacylglycerol Biosynthesis TG(20:2(11Z,14Z)/18:3(6Z,9Z,12Z)/20:4(8Z,11Z,14Z,17Z)) (SMP34621); De Novo Triacylglycerol Biosynthesis TG(20:2(11Z,14Z)/18:3(6Z,9Z,12Z)/20:5(5Z,8Z,11Z,14Z,17Z)) (SMP34622); De Novo Triacylglycerol Biosynthesis TG(20:2(11Z,14Z)/18:3(6Z,9Z,12Z)/22:2(13Z,16Z)) (SMP34623); De Novo Triacylglycerol Biosynthesis TG(20:2(11Z,14Z)/18:3(6Z,9Z,12Z)/22:4(7Z,10Z,13Z,16Z)) (SMP34624); De Novo Triacylglycerol Biosynthesis TG(20:2(11Z,14Z)/18:3(6Z,9Z,12Z)/22:5(4Z,7Z,10Z,13Z,16Z)) (SMP34625); De Novo Triacylglycerol Biosynthesis TG(20:2(11Z,14Z)/18:3(6Z,9Z,12Z)/22:5(7Z,10Z,13Z,16Z,19Z)) (SMP34626); De Novo Triacylglycerol Biosynthesis TG(20:2(11Z,14Z)/18:3(6Z,9Z,12Z)/22:6(4Z,7Z,10Z,13Z,16Z,19Z)) (SMP34627); De Novo Triacylglycerol Biosynthesis TG(20:2(11Z,14Z)/18:3(9Z,12Z,15Z)/18:3(9Z,12Z,15Z)) (SMP34628); De Novo Triacylglycerol Biosynthesis TG(20:2(11Z,14Z)/18:3(9Z,12Z,15Z)/18:4(6Z,9Z,12Z,15Z)) (SMP34629); De Novo Triacylglycerol Biosynthesis TG(20:2(11Z,14Z)/18:3(9Z,12Z,15Z)/20:2(11Z,14Z)) (SMP34630); De Novo Triacylglycerol Biosynthesis TG(20:2(11Z,14Z)/18:3(9Z,12Z,15Z)/20:3(8Z,11Z,14Z)) (SMP34631); De Novo Triacylglycerol Biosynthesis TG(20:2(11Z,14Z)/18:3(9Z,12Z,15Z)/20:4(5Z,8Z,11Z,14Z)) (SMP34632); De Novo Triacylglycerol Biosynthesis TG(20:2(11Z,14Z)/18:3(9Z,12Z,15Z)/20:4(8Z,11Z,14Z,17Z)) (SMP34633); De Novo Triacylglycerol Biosynthesis TG(20:2(11Z,14Z)/18:3(9Z,12Z,15Z)/20:5(5Z,8Z,11Z,14Z,17Z)) (SMP34634); De Novo Triacylglycerol Biosynthesis TG(20:2(11Z,14Z)/18:3(9Z,12Z,15Z)/22:2(13Z,16Z)) (SMP34635); De Novo Triacylglycerol Biosynthesis TG(20:2(11Z,14Z)/18:3(9Z,12Z,15Z)/22:4(7Z,10Z,13Z,16Z)) (SMP34636); De Novo Triacylglycerol Biosynthesis TG(20:2(11Z,14Z)/18:3(9Z,12Z,15Z)/22:5(4Z,7Z,10Z,13Z,16Z)) (SMP34637); De Novo Triacylglycerol Biosynthesis TG(20:2(11Z,14Z)/18:3(9Z,12Z,15Z)/22:5(7Z,10Z,13Z,16Z,19Z)) (SMP34638); De Novo Triacylglycerol Biosynthesis TG(20:2(11Z,14Z)/18:3(9Z,12Z,15Z)/22:6(4Z,7Z,10Z,13Z,16Z,19Z)) (SMP34639); De Novo Triacylglycerol Biosynthesis TG(20:2(11Z,14Z)/18:4(6Z,9Z,12Z,15Z)/18:3(9Z,12Z,15Z)) (SMP34640); De Novo Triacylglycerol Biosynthesis TG(20:2(11Z,14Z)/18:4(6Z,9Z,12Z,15Z)/18:4(6Z,9Z,12Z,15Z)) (SMP34641); De Novo Triacylglycerol Biosynthesis TG(20:2(11Z,14Z)/18:4(6Z,9Z,12Z,15Z)/20:2(11Z,14Z)) (SMP34642); De Novo Triacylglycerol Biosynthesis TG(20:2(11Z,14Z)/18:4(6Z,9Z,12Z,15Z)/20:3(8Z,11Z,14Z)) (SMP34643); De Novo Triacylglycerol Biosynthesis TG(20:2(11Z,14Z)/18:4(6Z,9Z,12Z,15Z)/20:4(5Z,8Z,11Z,14Z)) (SMP34644); De Novo Triacylglycerol Biosynthesis TG(20:2(11Z,14Z)/18:4(6Z,9Z,12Z,15Z)/20:4(8Z,11Z,14Z,17Z)) (SMP34645); De Novo Triacylglycerol Biosynthesis TG(20:2(11Z,14Z)/18:4(6Z,9Z,12Z,15Z)/20:5(5Z,8Z,11Z,14Z,17Z)) (SMP34646); De Novo Triacylglycerol Biosynthesis TG(20:2(11Z,14Z)/18:4(6Z,9Z,12Z,15Z)/22:2(13Z,16Z)) (SMP34647); De Novo Triacylglycerol Biosynthesis TG(20:2(11Z,14Z)/18:4(6Z,9Z,12Z,15Z)/22:4(7Z,10Z,13Z,16Z)) (SMP34648); De Novo Triacylglycerol Biosynthesis TG(20:2(11Z,14Z)/18:4(6Z,9Z,12Z,15Z)/22:5(4Z,7Z,10Z,13Z,16Z)) (SMP34649); De Novo Triacylglycerol Biosynthesis TG(20:2(11Z,14Z)/18:4(6Z,9Z,12Z,15Z)/22:5(7Z,10Z,13Z,16Z,19Z)) (SMP34650); De Novo Triacylglycerol Biosynthesis TG(20:2(11Z,14Z)/18:4(6Z,9Z,12Z,15Z)/22:6(4Z,7Z,10Z,13Z,16Z,19Z)) (SMP34651); De Novo Triacylglycerol Biosynthesis TG(20:2(11Z,14Z)/20:0/18:3(9Z,12Z,15Z)) (SMP34652); De Novo Triacylglycerol Biosynthesis TG(20:2(11Z,14Z)/20:0/18:4(6Z,9Z,12Z,15Z)) (SMP34653); De Novo Triacylglycerol Biosynthesis TG(20:2(11Z,14Z)/20:0/20:2(11Z,14Z)) (SMP34654); De Novo Triacylglycerol Biosynthesis TG(20:2(11Z,14Z)/20:0/20:3(8Z,11Z,14Z)) (SMP34655); De Novo Triacylglycerol Biosynthesis TG(20:2(11Z,14Z)/20:0/20:4(5Z,8Z,11Z,14Z)) (SMP34656); De Novo Triacylglycerol Biosynthesis TG(20:2(11Z,14Z)/20:0/20:4(8Z,11Z,14Z,17Z)) (SMP34657); De Novo Triacylglycerol Biosynthesis TG(20:2(11Z,14Z)/20:0/20:5(5Z,8Z,11Z,14Z,17Z)) (SMP34658); De Novo Triacylglycerol Biosynthesis TG(20:2(11Z,14Z)/20:0/22:2(13Z,16Z)) (SMP34659); De Novo Triacylglycerol Biosynthesis TG(20:2(11Z,14Z)/20:0/22:4(7Z,10Z,13Z,16Z)) (SMP34660); De Novo Triacylglycerol Biosynthesis TG(20:2(11Z,14Z)/20:0/22:5(4Z,7Z,10Z,13Z,16Z)) (SMP34661); De Novo Triacylglycerol Biosynthesis TG(20:2(11Z,14Z)/20:0/22:5(7Z,10Z,13Z,16Z,19Z)) (SMP34662); De Novo Triacylglycerol Biosynthesis TG(20:2(11Z,14Z)/20:0/22:6(4Z,7Z,10Z,13Z,16Z,19Z)) (SMP34663); De Novo Triacylglycerol Biosynthesis TG(20:2(11Z,14Z)/20:1(11Z)/18:3(9Z,12Z,15Z)) (SMP34664); De Novo Triacylglycerol Biosynthesis TG(20:2(11Z,14Z)/20:1(11Z)/18:4(6Z,9Z,12Z,15Z)) (SMP34665); De Novo Triacylglycerol Biosynthesis TG(20:2(11Z,14Z)/20:1(11Z)/20:2(11Z,14Z)) (SMP34666); De Novo Triacylglycerol Biosynthesis TG(20:2(11Z,14Z)/20:1(11Z)/20:3(8Z,11Z,14Z)) (SMP34667); De Novo Triacylglycerol Biosynthesis TG(20:2(11Z,14Z)/20:1(11Z)/20:4(5Z,8Z,11Z,14Z)) (SMP34668); De Novo Triacylglycerol Biosynthesis TG(20:2(11Z,14Z)/20:1(11Z)/20:4(8Z,11Z,14Z,17Z)) (SMP34669); De Novo Triacylglycerol Biosynthesis TG(20:2(11Z,14Z)/20:1(11Z)/20:5(5Z,8Z,11Z,14Z,17Z)) (SMP34670); De Novo Triacylglycerol Biosynthesis TG(20:2(11Z,14Z)/20:1(11Z)/22:2(13Z,16Z)) (SMP34671); De Novo Triacylglycerol Biosynthesis TG(20:2(11Z,14Z)/20:1(11Z)/22:4(7Z,10Z,13Z,16Z)) (SMP34672); De Novo Triacylglycerol Biosynthesis TG(20:2(11Z,14Z)/20:1(11Z)/22:5(4Z,7Z,10Z,13Z,16Z)) (SMP34673); De Novo Triacylglycerol Biosynthesis TG(20:2(11Z,14Z)/20:1(11Z)/22:5(7Z,10Z,13Z,16Z,19Z)) (SMP34674); De Novo Triacylglycerol Biosynthesis TG(20:2(11Z,14Z)/20:1(11Z)/22:6(4Z,7Z,10Z,13Z,16Z,19Z)) (SMP34675); De Novo Triacylglycerol Biosynthesis TG(20:2(11Z,14Z)/20:2(11Z,14Z)/18:3(9Z,12Z,15Z)) (SMP34676); De Novo Triacylglycerol Biosynthesis TG(20:2(11Z,14Z)/20:2(11Z,14Z)/18:4(6Z,9Z,12Z,15Z)) (SMP34677); De Novo Triacylglycerol Biosynthesis TG(20:2(11Z,14Z)/20:2(11Z,14Z)/20:2(11Z,14Z)) (SMP34678); De Novo Triacylglycerol Biosynthesis TG(20:2(11Z,14Z)/20:2(11Z,14Z)/20:3(8Z,11Z,14Z)) (SMP34679); De Novo Triacylglycerol Biosynthesis TG(20:2(11Z,14Z)/20:2(11Z,14Z)/20:4(5Z,8Z,11Z,14Z)) (SMP34680); De Novo Triacylglycerol Biosynthesis TG(20:2(11Z,14Z)/20:2(11Z,14Z)/20:4(8Z,11Z,14Z,17Z)) (SMP34681); De Novo Triacylglycerol Biosynthesis TG(20:2(11Z,14Z)/20:2(11Z,14Z)/20:5(5Z,8Z,11Z,14Z,17Z)) (SMP34682); De Novo Triacylglycerol Biosynthesis TG(20:2(11Z,14Z)/20:2(11Z,14Z)/22:2(13Z,16Z)) (SMP34683); De Novo Triacylglycerol Biosynthesis TG(20:2(11Z,14Z)/20:2(11Z,14Z)/22:4(7Z,10Z,13Z,16Z)) (SMP34684); De Novo Triacylglycerol Biosynthesis TG(20:2(11Z,14Z)/20:2(11Z,14Z)/22:5(4Z,7Z,10Z,13Z,16Z)) (SMP34685); De Novo Triacylglycerol Biosynthesis TG(20:2(11Z,14Z)/20:2(11Z,14Z)/22:5(7Z,10Z,13Z,16Z,19Z)) (SMP34686); De Novo Triacylglycerol Biosynthesis TG(20:2(11Z,14Z)/20:2(11Z,14Z)/22:6(4Z,7Z,10Z,13Z,16Z,19Z)) (SMP34687); De Novo Triacylglycerol Biosynthesis TG(20:2(11Z,14Z)/20:3(5Z,8Z,11Z)/18:3(9Z,12Z,15Z)) (SMP34688); De Novo Triacylglycerol Biosynthesis TG(20:2(11Z,14Z)/20:3(5Z,8Z,11Z)/18:4(6Z,9Z,12Z,15Z)) (SMP34689); De Novo Triacylglycerol Biosynthesis TG(20:2(11Z,14Z)/20:3(5Z,8Z,11Z)/20:2(11Z,14Z)) (SMP34690); De Novo Triacylglycerol Biosynthesis TG(20:2(11Z,14Z)/20:3(5Z,8Z,11Z)/20:3(8Z,11Z,14Z)) (SMP34691); De Novo Triacylglycerol Biosynthesis TG(20:2(11Z,14Z)/20:3(5Z,8Z,11Z)/20:4(5Z,8Z,11Z,14Z)) (SMP34692); De Novo Triacylglycerol Biosynthesis TG(20:2(11Z,14Z)/20:3(5Z,8Z,11Z)/20:4(8Z,11Z,14Z,17Z)) (SMP34693); De Novo Triacylglycerol Biosynthesis TG(20:2(11Z,14Z)/20:3(5Z,8Z,11Z)/20:5(5Z,8Z,11Z,14Z,17Z)) (SMP34694); De Novo Triacylglycerol Biosynthesis TG(20:2(11Z,14Z)/20:3(5Z,8Z,11Z)/22:2(13Z,16Z)) (SMP34695)